28449.59 (emmamglass/PATHGENN): Glyoxylate and dicarboxylate metabolism
Organism: Neisseria subflava
8 reactions and 20 genes.
The model file names no subsystems; reactions are grouped by the subsystem or pathway that their identifiers have in BiGG, VMH, KEGG or MetaCyc, so a group may be only a fragment of its pathway.
Gene identifiers with a prefix, such as our:CEQ07_08255, appear to be sequence matches in KEGG and can belong to other species.

reaction | equation | compartment | EC | gene rule | PMID
rxn33328_c: Nad+ Oxidoreductase | NAD + Formate => NADH + CO2 | cytosol | 1.17.1.9, 1.2.1.2 | our:CEQ07_08255 or sul:SYO3AOP1_0029 | -
rxn35247_c: Phosphoglycolate Phosphatase, Glyoxysomal | 2-Phosphoglycolate + H2O => Glycolate + Phosphate | cytosol | 3.1.3.18 | nfv:FAH67_09170 or moi:MOVS_01810 or nfv:FAH67_01635 or sacz:AOT14_05880 | -
rxn34231_c: (S)-2-Hydroxy-Acid Oxidase | O2 + Glycolate => H2O2 + Glyoxalate | cytosol | 1.1.3.15 | brn:D1F64_04250 or tcm:HL41_07295 or nis:NIS_0341 | -
rxn18964_c: 2-Keto-4-Hydroxyglutaric Aldolase | 4-Hydroxy-2-oxoglutarate <=> Pyruvate + Glyoxalate | cytosol | 4.1.3.16, 4.1.3.42 | nfv:FAH67_01325 | -
rxn34300_c: Glycolate dehydrogenase (NAD) | NAD + Glycolate <=> NADH + Glyoxalate + H+ | cytosol | 1.1.1.26, 1.1.1.29, 1.1.99.14 | nfv:FAH67_09495 | -
rxn19763_c: Aminomethyltransferase | NAD + Glycine + Tetrahydrofolate <=> NADH + CO2 + NH3 + 5-10-Methylenetetrahydrofolate | cytosol | 1.4.4.2, 1.8.1.4, 2.1.2.10 | ncz:NCTC10294_01139 or nma:NMA1556 or nsf:FAH66_05530 or nmp:NMBB_0632 or mym:A176_000558 or nmq:NMBM04240196_1205 or nfv:FAH67_07605 | -
rxn31785_c: Glycolaldehyde Dehydrogenase | Glycolaldehyde + H2O + NAD => NADH + 2 H+ + Glycolate | cytosol | 1.2.1.21 | nfv:FAH67_10145 | -
rxn31381_c: CAT | 2 H2O2 => 2 H2O + O2 | cytosol | 1.11.1.21, 1.11.1.6 | nms:NMBM01240355_0222 | -

Genes: our:CEQ07_08255, sul:SYO3AOP1_0029, nfv:FAH67_09170, moi:MOVS_01810, nfv:FAH67_01635, sacz:AOT14_05880, ncz:NCTC10294_01139, nma:NMA1556, nsf:FAH66_05530, nmp:NMBB_0632, mym:A176_000558, nmq:NMBM04240196_1205, nfv:FAH67_07605, brn:D1F64_04250, tcm:HL41_07295, nis:NIS_0341, nfv:FAH67_10145, nfv:FAH67_01325, nfv:FAH67_09495, nms:NMBM01240355_0222